Biotin metabolism in Stenotrophomonas maltophilia D457
Subsystem of Path2Models BMID000000142252, a genome-scale metabolic model of Stenotrophomonas maltophilia D457. It holds 14 reactions and 18 genes.
The model assigns no subsystems; reactions are grouped by the KEGG pathway of their KEGG reaction, so a group may be only a fragment of its pathway. Arrows are two-way because the pipeline did not curate directions.

reaction | equation | compartment | EC | gene rule | PMID
Biotinyl-5'-AMP:apo-[carboxylase] ligase (AMP-forming) | H(+) + AMP + Holo-[carboxylase] ⇌ biotinyl-5'-AMP + Apo-[carboxylase] | intracellular | 6.3.4.10, 6.3.4.11, 6.3.4.15, 6.3.4.9 | SMD_0265 | -
biotin:CoA ligase (AMP-forming) | H(+) + ATP + biotin ⇌ diphosphate(3-) + biotinyl-5'-AMP | intracellular | 6.2.1.11, 6.3.4.10, 6.3.4.11, 6.3.4.15, 6.3.4.9 | SMD_0265 | -
3-hydroxyglutaryl-[acp]-methyl-ester:NADP+ oxidoreductase | H(+) + NADPH + 3-Ketoglutaryl-[acp] methyl ester ⇌ NADP(+) + 3-Hydroxyglutaryl-[acp] methyl ester | intracellular | 1.1.1.100 | SMD_0979 or SMD_1918 or SMD_1997 or SMD_2369 or SMD_3221 or SMD_4015 or SMD_4091 | -
3-hydroxyglutaryl-[acp]-methyl-ester hydro-lyase | H2O + Enoylglutaryl-[acp] methyl ester ⇌ 3-Hydroxyglutaryl-[acp] methyl ester | intracellular | 4.2.1.59 | SMD_1327 | -
3-hydroxypimeloyl-[acp]-methyl-ester:NADP+ oxidoreductase | H(+) + NADPH + 3-Ketopimeloyl-[acp] methyl ester ⇌ NADP(+) + 3-Hydroxypimeloyl-[acp] methyl ester | intracellular | 1.1.1.100 | SMD_0979 or SMD_1918 or SMD_1997 or SMD_2369 or SMD_3221 or SMD_4015 or SMD_4091 | -
3-hydroxypimeloyl-[acp]-methyl-ester hydro-lyase | H2O + Enoylpimeloyl-[acp] methyl ester ⇌ 3-Hydroxypimeloyl-[acp] methyl ester | intracellular | 4.2.1.59 | SMD_1327 | -
dethiobiotin:sulfur sulfurtransferase | 2 H(+) + dethiobiotin(1-) + 2 S-adenosyl-L-methionine + 2 e(-) + a sulfur acceptor ⇌ biotin + 2 5'-deoxyadenosine + 2 L-methionine zwitterion | intracellular | 2.8.1.6 | SMD_4012 | -
S-Adenosyl-L-methionine:8-amino-7-oxononanoate aminotransferase | 8-amino-7-oxononanoic acid zwitterion + S-adenosyl-L-methionine ⇌ 7,8-diaminononanoate cation + S-adenosyl-4-methylthio-2-oxobutanoate | intracellular | 2.6.1.62 | SMD_3231 | -
6-Carboxyhexanoyl-CoA:L-alanine C-carboxyhexanoyltransferase (decarboxylating) | H(+) + L-alanine zwitterion + pimeloyl-CoA(5-) ⇌ 8-amino-7-oxononanoic acid zwitterion + CoA + CO(2) | intracellular | 2.3.1.47 | SMD_4013 | -
RXN-11484.c | 8-amino-7-oxononanoic acid zwitterion + CO(2) + holo-[acyl-carrier protein] ⇌ Pimelyl-[acyl-carrier protein] + L-alanine zwitterion | intracellular | 2.3.1.47 | SMD_4013 | -
pimelyl-[acyl-carrier protein] methyl ester hydrolase | Pimelyl-[acyl-carrier protein] + methanol ⇌ Pimelyl-[acyl-carrier protein] methyl ester + H2O | intracellular | 3.1.1.85 | SMD_4014 | -
glutaryl-[acp]-methyl-ester:malonyl-[acyl-carrier protein] C-acyltransferase (decarboxylating) | CO(2) + holo-[acyl-carrier protein] + 3-Ketopimeloyl-[acp] methyl ester ⇌ carboxyacetyl-[acyl-carrier protein] + Glutaryl-[acp] methyl ester | intracellular | 2.3.1.179, 2.3.1.41 | SMD_0492 or SMD_4093 or SMD_0981 or SMD_4090 | -
S-adenosyl-L-methionine:malonyl-CoA O-methyltransferase | H(+) + S-adenosyl-L-homocysteine + Malonyl-[acp] methyl ester ⇌ S-adenosyl-L-methionine + carboxyacetyl-[acyl-carrier protein] | intracellular | 2.1.1.197 | SMD_4016 | -
malonyl-[acyl-carrier protein]-methyl-ester:malonyl-[acyl-carrier protein] C-acyltransferase | CO(2) + holo-[acyl-carrier protein] + 3-Ketoglutaryl-[acp] methyl ester ⇌ carboxyacetyl-[acyl-carrier protein] + Malonyl-[acp] methyl ester | intracellular | 2.3.1.179, 2.3.1.41 | SMD_0492 or SMD_4093 or SMD_0981 or SMD_4090 | -

Genes: SMD_0265, SMD_4012, SMD_3231, SMD_4013, SMD_4014, SMD_4016, SMD_0979, SMD_1918, SMD_1997, SMD_2369, SMD_3221, SMD_4015, SMD_4091, SMD_1327, SMD_0492, SMD_4093, SMD_0981, SMD_4090